Vitamin B12 metabolism in Escherichia coli FDA517
Subsystem of AGORA2 Escherichia coli FDA517, a genome-scale metabolic model of Escherichia coli FDA517, version 2.01. It holds 21 reactions and 16 genes.

1. adenosylcobinamide amidohydrolase (ADCOBASr), EC 3.5.1.90
   adenosyl-cobyric acid + 1-Aminopropan-2-ol <=> Adenosyl cobinamide + H2O  (cytosol)
   Genes: WP_001322278.1

2. Adenosyl cobinamide kinase (ADOCBIK), EC 2.7.1.156
   Adenosyl cobinamide + ATP => Adenosyl cobinamide phosphate + ADP + H+  (cytosol)
   Genes: ECFDA517_RS15485 or (WP_000951872.1 or ECFDA517_RS01230)

3. Adenosyl cobinamide phosphate guanyltransferase (ACBIPGT), EC 2.7.1.156
   Adenosyl cobinamide phosphate + GTP + H+ => Adenosine-GDP-cobinamide + Diphosphate  (cytosol)
   Genes: 1005473.3.2777_35.peg

4. Adenosylcobalamin 5-phosphate synthase (ADOCBLS), EC 3.1.3.73
   Adenosine-GDP-cobinamide + N1-(alpha-D-ribosyl)-5,6-dimethylbenzimidazole => Adenosylcobalamin + GMP + H+  (cytosol)
   Genes: 1005473.3.2776_37.peg

5. cob(I)alamin adenosyltransferase (CBLAT), EC 2.5.1.17
   ATP + Cob(I)alamin + H+ <=> Adenosylcobalamin + triphosphate(5-)  (cytosol)

6. Cobinamide adenyltransferase (CBIAT), EC 2.5.1.17
   ATP + Cobinamide + H+ <=> Adenosyl cobinamide + triphosphate(5-)  (cytosol)
   Genes: ECFDA517_RS05220 or ECFDA517_RS10945

7. Adenosyl cobinamide kinase (GTP) (ADOCBIK2), EC 2.7.1.156
   Adenosyl cobinamide + GTP => Adenosyl cobinamide phosphate + GDP + H+  (cytosol)
   Genes: ECFDA517_RS15485 or (ECFDA517_RS01230 or WP_000951872.1)

8. adenosylcobinamide-phosphate synthase (ADCPS1), EC 6.3.1.10
   adenosyl-cobyric acid + 1-Aminopropan-2-ol + ATP => Adenosyl cobinamide + ADP + H+ + phosphate  (cytosol)
   Genes: 1005473.3.1659.peg

9. adenosylcobinamide-phosphate synthase (ADCPS2), EC 6.3.1.10
   adenosyl-cobyric acid + D-1-Aminopropan-2-ol O-phosphate + ATP => Adenosyl cobinamide phosphate + ADP + H+ + phosphate  (cytosol)
   Genes: 1005473.3.1659.peg

10. precorrin-4 C11-methyltransferase (CPC4MT), EC 2.1.1.133
   S-Adenosyl-L-methionine + cobalt-precorrin 4 => S-Adenosyl-L-homocysteine + cobalt-precorrin 5 + H+  (cytosol)

11. S adenosyl L methionine precorrin 1 C methyltransferase (P1CM)
   S-Adenosyl-L-methionine + Precorrin 1 <=> S-Adenosyl-L-homocysteine + dihydrosirohydrochlorin  (cytosol)
   Genes: ECFDA517_RS23665

12. S adenosyl L methionine uroporphyrinogen III C methyltransferase (UPP3MT3)
   S-Adenosyl-L-methionine + Uroporphyrinogen III <=> S-Adenosyl-L-homocysteine + H+ + Precorrin 1  (cytosol)
   Genes: ECFDA517_RS23665

13. sirohydrochlorin dehydrogenase (NAD) (SHCHD2), EC 1.3.1.76, 2.1.1.107
   dihydrosirohydrochlorin + NAD+ => H+ + NADH + sirohydrochlorin  (cytosol)
   Genes: 1005473.3.4344_1.peg or 1005473.3.4344_1.peg

14. sirohydrochlorin ferrochelatase (SHCHF), EC 2.1.1.107, 1.3.1.76, 4.99.1.4
   Fe2+ + sirohydrochlorin => 3 H+ + Siroheme  (cytosol)
   Genes: ECFDA517_RS23665

15. precorrin-5 C1-methyltransferase (CPC5MT), EC 2.1.1.-
   S-Adenosyl-L-methionine + cobalt-precorrin 5 + H2O => Acetaldehyde + S-Adenosyl-L-homocysteine + cobalt-precorrin 6 + H+  (cytosol)

16. Oxygen Independent coproporphyrinogen-III oxidase (CPPPGO2), EC 1.3.99.22
   2 S-Adenosyl-L-methionine + Coproporphyrinogen III => 2 CO2 + 2 5-Deoxyadenosine + 2 L-methionine + Protoporphyrinogen IX  (cytosol)
   Genes: ECFDA517_RS26695

17. protoporphyrinogen oxidase (anaerobic) (PPPGO3), EC 1.3.3.4
   3 Fumarate + Protoporphyrinogen IX => Protoporphyrin + 3 Succinate  (cytosol)
   Genes: ECFDA517_RS26635

18. cob(II)yrinic acid a,c-diamide reductase (CYRDAR), EC 1.16.8.1
   2 Cob(II)yrinate a,c diamide + NADH => 2 Cob(I)yrinate a,c diamide + H+ + NAD+  (cytosol)

19. cob(I)yrinic acid a,c-diamide adenosyltransferase (CYRDAAT), EC 2.5.1.17
   ATP + Cob(I)yrinate a,c diamide + H+ => Adenosyl cobyrinate diamide + triphosphate(5-)  (cytosol)
   Genes: 1005473.3.1001_31.peg or 1005473.3.1959_31.peg

20. L threonine kinase (LTHRK), EC 2.7.1.177
   ATP + L-threonine => ADP + H+ + L-Threonine O-3-phosphate  (cytosol)

21. alpha-ribazole 5-phosphate phosphatase (RZ5PP), EC 3.1.3.-
   N1-(5-Phospho-alpha-D-ribosyl)-5,6-dimethylbenzimidazole + H2O => phosphate + N1-(alpha-D-ribosyl)-5,6-dimethylbenzimidazole  (cytosol)
   Genes: ECFDA517_RS04775

Genes: 1005473.3.2777_35.peg, WP_001322278.1, 1005473.3.1659.peg, ECFDA517_RS15485, WP_000951872.1, ECFDA517_RS01230, 1005473.3.2776_37.peg, ECFDA517_RS05220, ECFDA517_RS10945, ECFDA517_RS26695, 1005473.3.1001_31.peg, 1005473.3.1959_31.peg, ECFDA517_RS23665, ECFDA517_RS26635, ECFDA517_RS04775, 1005473.3.4344_1.peg